De Novo Triacylglycerol Biosynthesis TG(8:0/a-17:0/i-22:0) (SMP0106553, PW107594)

Organism: Rattus norvegicus
Category: Metabolic

Reactions and transport
1. NADH + Dihydroxyacetone phosphate + Hydrogen Ion => NAD + Glycerol 3-phosphate; catalyst: Glycerol-3-phosphate dehydrogenase [NAD(+)], cytoplasmic (Gpd1l)
2. Octanoyl-CoA + Glycerol 3-phosphate => Coenzyme A + LPA(8:0/0:0); catalyst: Glycerol-3-phosphate acyltransferase 2, mitochondrial (Gpat2)
3. Transport: LPA(8:0/0:0) [Mitochondrial Outer Membrane] => LPA(8:0/0:0) [Endoplasmic Reticulum Membrane]
4. LPA(8:0/0:0) + Anteisoheptadecanoyl-CoA => Coenzyme A + PA(8:0/a-17:0); catalyst: 1-acylglycerol-3-phosphate O-acyltransferase 1
5. PA(8:0/a-17:0) + Water => DG(8:0/a-17:0/0:0) + Phosphate; catalyst: Lipin 2
6. DG(8:0/a-17:0/0:0) + Isodocosanoyl-CoA => Coenzyme A + TG(8:0/a-17:0/i-22:0); catalyst: Diacylglycerol O-acyltransferase (Dgat1)

Linked pathways
Glycolysis via Dihydroxyacetone phosphate

Proteins
Glycerol-3-phosphate dehydrogenase [NAD(+)] (Gpd1l, D3ZAP9); Glycerol-3-phosphate acyltransferase 2, mitochondrial (Gpat2, D3ZI76); 1-acylglycerol-3-phosphate O-acyltransferase 1; Lipin 2; Diacylglycerol O-acyltransferase 1 (Dgat1, Q9ERM3)

Metabolites
Anteisoheptadecanoyl-CoA; Coenzyme A; DG(8:0/a-17:0/0:0); Dihydroxyacetone phosphate; Glycerol 3-phosphate; Hydrogen Ion; Isodocosanoyl-CoA; LPA(8:0/0:0); NAD; NADH; Octanoyl-CoA; PA(8:0/a-17:0); Phosphate; TG(8:0/a-17:0/i-22:0); Water

Description
A triglyceride (TG, triacylglycerol, TAG, or triacylglyceride) is an ester derived from glycerol and three fatty acids. Triglycerides are the main constituents of body fat in humans and other animals, as well as vegetable fat. They are also present in the blood to enable the bidirectional transference of adipose fat and blood glucose from the liver, and are a major component of human skin oils (Wikipedia). De novo biosynthesis of triglycerides is also known as the phosphatidic acid pathway, and it is mainly associated with the liver and adipose tissue. All membrane-localized enzymes are coloured dark green in the image. First, dihydroxyacetone phosphate (or glycerone phosphate) from glycolysis is used by the cytosolic enzyme glycerol-3-phosphate dehydrogenase [NAD(+)] to synthesize sn-glycerol 3-phosphate. Second, the mitochondrial outer membrane enzyme glycerol-3-phosphate acyltransferase esterifies an acyl-group to the sn-1 position of sn-glycerol 3-phosphate to form 1-acyl-sn-glycerol 3-phosphate (lysophosphatidic acid or LPA). The next three steps are localized to the endoplasmic reticulum membrane. The enzyme 1-acyl-sn-glycerol-3-phosphate acyltransferase converts LPA into phosphatidic acid (1,2-diacyl-sn-glycerol 3-phosphate) by esterifying an acyl-group to the sn-2 position of the glycerol backbone. Next, magnesium-dependent phosphatidate phosphatase catalyzes the conversion of phosphatidic acid into diacylglycerol. Last, the enzyme diacylglycerol O-acyltransferase synthesizes triacylglycerol from diacylglycerol and a fatty acyl-CoA.